Taurine and hypotaurine metabolism - Leptotrichia sp. oral taxon 847
KEGG pathway lot00430
Organism: Leptotrichia sp. oral taxon 847 (Prokaryotes > Bacteria > Fusobacteriota > Leptotrichia)
Derived from the reference map by orthology, which does not show that the pathway is active here.
Only part of this genome's gene assignments is listed here.
Class: Metabolism > Metabolism of other amino acids

Phosphate acetyltransferase-acetate kinase pathway, acetyl-CoA => acetate (module M00579, complete in this genome):
(1) Acetyl-CoA <=> Acetyl phosphate. Acetyl-CoA + Orthophosphate <=> CoA + Acetyl phosphate (R00230, EC 2.3.1.8). Catalysed by phosphate acetyltransferase: AXF11_04940.
(2) Acetyl phosphate <=> Acetate. ATP + Acetate <=> ADP + Acetyl phosphate (R00315, EC 2.7.2.1). Catalysed by acetate kinase: AXF11_04935.

Further reactions:
  L-Glutamate => 2-Oxoglutarate. L-Glutamate + NAD+ + H2O <=> 2-Oxoglutarate + Ammonia + NADH + H+ (R00243, EC 1.4.1.2). Catalysed by glutamate dehydrogenase: AXF11_07170.

Modules complete in this genome:
  Phosphate acetyltransferase-acetate kinase pathway, acetyl-CoA => acetate (M00579)
